PHAs Metabolism in an organism or community that the file does not name
Subsystem of SRR9222442.asm1 (Gibbons-Lab/2021_microbiome_course_data), a genome-scale metabolic model of an organism or community that the file does not name. It holds 73 reactions and 3 genes.
The model file names no subsystems; reactions are grouped by the subsystem or pathway that their identifiers have in BiGG, VMH, KEGG or MetaCyc, so a group may be only a fragment of its pathway.

- (R)-3-Hydroxyoctanoyl-[acyl-carrier protein] + Coenzyme A <=> Acyl carrier protein + (R)-Hydroxyoctanoyl-CoA in the cytosol. 3 Hydroxyacyl ACPCoA Transacylase, no gene assigned. MetaNetX MNXR94875.
- (R)-Hydroxyoctanoyl-CoA + H2O => 3 hydroxyoctanoic acid + Coenzyme A + H+ in the cytosol. R hydroxy acyl CoA thioesterase  C80, encoded by k141_110_126.
- 3 hydroxyoctanoic acid + ATP + Coenzyme A => (R)-Hydroxyoctanoyl-CoA + AMP + Diphosphate in the cytosol. R 3 Hydroxyacid Acyl CoA Synthetase  C80, encoded by k141_681_25.
- 3-Oxooctanoyl-CoA + H+ + Nicotinamide adenine dinucleotide phosphate - reduced <=> (R)-Hydroxyoctanoyl-CoA + Nicotinamide adenine dinucleotide phosphate in the cytosol. 3R  3 Hydroxyacyl CoANADP oxidoreductase (EC 1.1.1.36), encoded by k141_681_209. MetaNetX MNXR104024.
- ATP + (R)-3-Hydroxybutanoate + Coenzyme A => (R)-3-Hydroxybutyryl-CoA + AMP + Diphosphate in the cytosol. R 3 Hydroxyacid Acyl CoA Synthetase  C40, encoded by k141_681_25.
- 3 Hydroxy 4 acetylthiobutanyl CoA + H2O => 3 Hydroxy 4 acetylthiobutanoic acid + Coenzyme A + H+ in the cytosol. 3 Hydroxy 4 Acetylthiobutanoyl CoA Hydrolase, encoded by k141_110_126.
- 3-Oxodecanoyl-CoA + H+ + Nicotinamide adenine dinucleotide phosphate - reduced <=> (R)-Hydroxydecanoyl-CoA + Nicotinamide adenine dinucleotide phosphate in the cytosol. 3R  3 Hydroxyacyl CoANADP oxidoreductase (EC 1.1.1.36), encoded by k141_681_209. MetaNetX MNXR104020.
- (R)-Hydroxydecanoyl-CoA + H2O => 3 hydroxydecanoic acid + Coenzyme A + H+ in the cytosol. R hydroxy acyl CoA thioesterase  C100, encoded by k141_110_126.
- 3 hydroxydecanoic acid + ATP + Coenzyme A => (R)-Hydroxydecanoyl-CoA + AMP + Diphosphate in the cytosol. R 3 Hydroxyacid Acyl CoA Synthetase  C100, encoded by k141_681_25.
- 3 oxo 4Z decenoyl CoA + H+ + Nicotinamide adenine dinucleotide phosphate - reduced <=> 3 Hydroxy 4Z decenoyl CoA + Nicotinamide adenine dinucleotide phosphate in the cytosol. 3R  3 Hydroxyacyl CoANADP oxidoreductase, encoded by k141_681_209.
- 3 Hydroxy 4Z decenoyl CoA <=> 2 trans 4 cis decadienoyl CoA + H2O in the cytosol. 3 hydroxyacyl Coa dehydratase   R  3 hydroxy  4Z  decenyl CoA, no gene assigned.
- 3 Hydroxy 4Z decenoyl CoA + H2O => 3 Hydroxy 4Z decenic acid + Coenzyme A + H+ in the cytosol. R hydroxy phenyl acyl CoA thioesterase  C101, encoded by k141_110_126.
- 3 Hydroxy 4Z decenic acid + ATP + Coenzyme A => 3 Hydroxy 4Z decenoyl CoA + AMP + Diphosphate in the cytosol. R 3 Hydroxyacid Acyl CoA Synthetase  C101, encoded by k141_681_25.
- 3-Oxododecanoyl-CoA + H+ + Nicotinamide adenine dinucleotide phosphate - reduced <=> (R)-3-Hydroxydodecanoyl-CoA + Nicotinamide adenine dinucleotide phosphate in the cytosol. R  Hydroxyacyl CoANADP oxidoreductase, encoded by k141_681_209. Rhea 45848, 45849; MetaNetX MNXR104021.
- (R)-3-Hydroxydodecanoyl-CoA + H2O => 3 Hydroxydodecanoic acid + Coenzyme A + H+ in the cytosol. R hydroxy acyl CoA thioesterase  C120, encoded by k141_110_126.
- 3 Hydroxydodecanoic acid + ATP + Coenzyme A => (R)-3-Hydroxydodecanoyl-CoA + AMP + Diphosphate in the cytosol. R 3 Hydroxyacid Acyl CoA Synthetase  C120, encoded by k141_681_25.
- 3 oxo 5Z dodedecenyl CoA + H+ + Nicotinamide adenine dinucleotide phosphate - reduced <=> (R)-Hydroxydodecanoyl-5-en-CoA + Nicotinamide adenine dinucleotide phosphate in the cytosol. R  Hydroxyacyl CoANADP oxidoreductase, encoded by k141_681_209.
- (R)-Hydroxydodecanoyl-5-en-CoA + H2O => 3 Hydroxydodecanoic 5 en acid + Coenzyme A + H+ in the cytosol. R hydroxy acyl CoA thioesterase  C121, encoded by k141_110_126.
- 3 Hydroxydodecanoic 5 en acid + ATP + Coenzyme A => (R)-Hydroxydodecanoyl-5-en-CoA + AMP + Diphosphate in the cytosol. R 3 Hydroxyacid Acyl CoA Synthetase  C121, encoded by k141_681_25.
- 3 oxo 6Z dodedecenyl CoA + H+ + Nicotinamide adenine dinucleotide phosphate - reduced <=> 3 hydroxy 6Z dodedecenyl CoA + Nicotinamide adenine dinucleotide phosphate in the cytosol. R  Hydroxyacyl CoANADP oxidoreductase, encoded by k141_681_209.
- 3 hydroxy 6Z dodedecenyl CoA + H2O => 3 Hydroxydodecanoic 6 en acid + Coenzyme A + H+ in the cytosol. R hydroxy acyl CoA thioesterase  C121d6, encoded by k141_110_126.
- 3 Hydroxydodecanoic 6 en acid + ATP + Coenzyme A => 3 hydroxy 6Z dodedecenyl CoA + AMP + Diphosphate in the cytosol. R 3 Hydroxyacid Acyl CoA Synthetase  C121d6, encoded by k141_681_25.
- 3-Oxotetradecanoyl-CoA + H+ + Nicotinamide adenine dinucleotide phosphate - reduced <=> (R)-3-hydroxytetradecanoyl-coa + Nicotinamide adenine dinucleotide phosphate in the cytosol. 3R  3 Hydroxyacyl CoANADP oxidoreductase (EC 1.1.1.36), encoded by k141_681_209. MetaNetX MNXR104022.
- (R)-3-hydroxytetradecanoyl-coa + H2O => 3 Hydroxytetradecanoic acid + Coenzyme A + H+ in the cytosol. R hydroxy acyl CoA thioesterase  C140, encoded by k141_110_126.
- 3 Hydroxytetradecanoic acid + ATP + Coenzyme A => (R)-3-hydroxytetradecanoyl-coa + AMP + Diphosphate in the cytosol. R 3 Hydroxyacid Acyl CoA Synthetase  C140, encoded by k141_681_25.
- 3 oxo 5Z tetradecenyl CoA + H+ + Nicotinamide adenine dinucleotide phosphate - reduced <=> 3 hydroxy 5Z tetradecenyl CoA + Nicotinamide adenine dinucleotide phosphate in the cytosol. R  Hydroxyacyl CoANADP oxidoreductase, encoded by k141_681_209.
- 3 hydroxy 5Z tetradecenyl CoA + H2O => 3 hydroxy 5Z tetradecenic acid + Coenzyme A + H+ in the cytosol. R hydroxy acyl CoA thioesterase  C141, encoded by k141_110_126.
- 3 hydroxy 5Z tetradecenic acid + ATP + Coenzyme A => 3 hydroxy 5Z tetradecenyl CoA + AMP + Diphosphate in the cytosol. R 3 Hydroxyacid Acyl CoA Synthetase  C141, encoded by k141_681_25.
- 3 oxo 7Z tetradecenyl CoA + H+ + Nicotinamide adenine dinucleotide phosphate - reduced <=> (R)-3-hydroxy-cis-myristol-7-eoyl-CoA + Nicotinamide adenine dinucleotide phosphate in the cytosol. R  Hydroxyacyl CoANADP oxidoreductase, encoded by k141_681_209.
- (R)-3-hydroxy-cis-myristol-7-eoyl-CoA + H2O => 3 hydroxy cis myristol 7 en + Coenzyme A + H+ in the cytosol. R hydroxy acyl CoA thioesterase  C141, encoded by k141_110_126.
- 3 hydroxy cis myristol 7 en + ATP + Coenzyme A => (R)-3-hydroxy-cis-myristol-7-eoyl-CoA + AMP + Diphosphate in the cytosol. R 3 Hydroxyacid Acyl CoA Synthetase  C141, encoded by k141_681_25.
- 3 oxo 5Z 8Z tetradec dienyl CoA + H+ + Nicotinamide adenine dinucleotide phosphate - reduced <=> 3 hydroxy 5Z 8Z tetradecedienyl CoA + Nicotinamide adenine dinucleotide phosphate in the cytosol. R  Hydroxyacyl CoANADP oxidoreductase, encoded by k141_681_209.
- 3 hydroxy 5Z 8Z tetradecedienyl CoA + H2O => 3 hydroxy 5Z 8Z tetradecedienic acid + Coenzyme A + H+ in the cytosol. R hydroxy acyl CoA thioesterase  C142, encoded by k141_110_126.
- 3 hydroxy 5Z 8Z tetradecedienic acid + ATP + Coenzyme A => 3 hydroxy 5Z 8Z tetradecedienyl CoA + AMP + Diphosphate in the cytosol. R 3 Hydroxyacid Acyl CoA Synthetase  C142, encoded by k141_681_25.
- 3-Oxohexanoyl-CoA + H+ + Nicotinamide adenine dinucleotide phosphate - reduced <=> (R)-Hydroxyhexanoyl-CoA + Nicotinamide adenine dinucleotide phosphate in the cytosol. 3R  3 Hydroxyacyl CoANADP oxidoreductase (EC 1.1.1.36), encoded by k141_681_209. MetaNetX MNXR104023.
- (R)-Hydroxyhexanoyl-CoA + H2O => 3 hydroxyhexanoic acid + Coenzyme A + H+ in the cytosol. R hydroxy acyl CoA thioesterase  C60, encoded by k141_110_126.
- 3 hydroxyhexanoic acid + ATP + Coenzyme A => (R)-Hydroxyhexanoyl-CoA + AMP + Diphosphate in the cytosol. R 3 Hydroxyacid Acyl CoA Synthetase  C60, encoded by k141_681_25.
- 3 oxoheptanoyl CoA + H+ + Nicotinamide adenine dinucleotide phosphate - reduced <=> 3 Hydroxyheptanoyl CoA + Nicotinamide adenine dinucleotide phosphate in the cytosol. 3R  3 Hydroxyacyl CoANADP oxidoreductase, encoded by k141_681_209.
- 3 Hydroxyheptanoyl CoA + H2O => 3 hydroxyheptanoic acid + Coenzyme A + H+ in the cytosol. R hydroxy acyl CoA thioesterase  C70, encoded by k141_110_126.
- 3 hydroxyheptanoic acid + ATP + Coenzyme A => 3 Hydroxyheptanoyl CoA + AMP + Diphosphate in the cytosol. R 3 Hydroxyacid Acyl CoA Synthetase  C70, encoded by k141_681_25.
- 3 Oxononanoyl CoA + H+ + Nicotinamide adenine dinucleotide phosphate - reduced <=> 3 Hydroxynonanoyl CoA + Nicotinamide adenine dinucleotide phosphate in the cytosol. 3R  3 Hydroxyacyl CoANADP oxidoreductase, encoded by k141_681_209.
- 3 Hydroxynonanoyl CoA + H2O => 3 hydroxynonanoic acid + Coenzyme A + H+ in the cytosol. R hydroxy acyl CoA thioesterase  C90, encoded by k141_110_126.
- 3 hydroxynonanoic acid + ATP + Coenzyme A => 3 Hydroxynonanoyl CoA + AMP + Diphosphate in the cytosol. R 3 Hydroxyacid Acyl CoA Synthetase  C90, encoded by k141_681_25.
- 3 Oxophenyldecanoyl CoA + H+ + Nicotinamide adenine dinucleotide phosphate - reduced <=> 3 Hydroxyphenyldecanoyl CoA + Nicotinamide adenine dinucleotide phosphate in the cytosol. R  Hydroxyacyl CoANADP oxidoreductase, encoded by k141_681_209.
- 3 Hydroxyphenyldecanoyl CoA + H2O => 3 Hydroxy 10 phenyldecanoic acid + Coenzyme A + H+ in the cytosol. R hydroxy phenyl acyl CoA thioesterase  Phenyl C100, encoded by k141_110_126.
- 3 Hydroxy 10 phenyldecanoic acid + ATP + Coenzyme A => 3 Hydroxyphenyldecanoyl CoA + AMP + Diphosphate in the cytosol. R 3 Hydroxyacid Acyl CoA Synthetase  Phenyl C100, encoded by k141_681_25.
- 3 Oxophenylbutanoyl CoA + H+ + Nicotinamide adenine dinucleotide phosphate - reduced <=> 3 Hydroxyphenylbutanoyl CoA + Nicotinamide adenine dinucleotide phosphate in the cytosol. R  Hydroxyacyl CoANADP oxidoreductase, encoded by k141_681_209.
- 3 Hydroxyphenylbutanoyl CoA + H2O => 3 Hydroxyphenylbutanoic acid + Coenzyme A + H+ in the cytosol. R hydroxy phenyl acyl CoA thioesterase  Phenyl C40, encoded by k141_110_126.
- 3 Hydroxyphenylbutanoic acid + ATP + Coenzyme A => 3 Hydroxyphenylbutanoyl CoA + AMP + Diphosphate in the cytosol. R 3 Hydroxyacid Acyl CoA Synthetase  Phenyl C40, encoded by k141_681_25.
- 3 Oxophenylpentanoyl CoA + H+ + Nicotinamide adenine dinucleotide phosphate - reduced <=> 3 Hydroxyphenylpentanoyl CoA + Nicotinamide adenine dinucleotide phosphate in the cytosol. R  Hydroxyacyl CoANADP oxidoreductase, encoded by k141_681_209.
- 3 Hydroxyphenylpentanoyl CoA + H2O => 3 Hydroxy 5 phenylpentanoic acic + Coenzyme A + H+ in the cytosol. R hydroxy phenyl acyl CoA thioesterase  Phenyl C50, encoded by k141_110_126.
- 3 Hydroxy 5 phenylpentanoic acic + ATP + Coenzyme A => 3 Hydroxyphenylpentanoyl CoA + AMP + Diphosphate in the cytosol. R 3 Hydroxyacid Acyl CoA Synthetase  Phenyl C50, encoded by k141_681_25.
- 3 Oxophenylhexanoyl CoA + H+ + Nicotinamide adenine dinucleotide phosphate - reduced <=> 3 Hydroxyphenylhexanoyl CoA + Nicotinamide adenine dinucleotide phosphate in the cytosol. R  Hydroxyacyl CoANADP oxidoreductase, encoded by k141_681_209.
- 3 Hydroxyphenylhexanoyl CoA + H2O => 3 Hydroxy 6 phenylhexanoic acid + Coenzyme A + H+ in the cytosol. R hydroxy phenyl acyl CoA thioesterase  Phenyl C60, encoded by k141_110_126.
- 3 Hydroxy 6 phenylhexanoic acid + ATP + Coenzyme A => 3 Hydroxyphenylhexanoyl CoA + AMP + Diphosphate in the cytosol. R 3 Hydroxyacid Acyl CoA Synthetase  Phenyl C60, encoded by k141_681_25.
- 3 Oxophenylheptanoyl CoA + H+ + Nicotinamide adenine dinucleotide phosphate - reduced <=> 3 Hydroxyphenylheptanoyl CoA + Nicotinamide adenine dinucleotide phosphate in the cytosol. R  Hydroxyacyl CoANADP oxidoreductase, encoded by k141_681_209.
- 3 Hydroxyphenylheptanoyl CoA + H2O => 3 Hydroxy 7 phenylheptanoic acid + Coenzyme A + H+ in the cytosol. R hydroxy phenyl acyl CoA thioesterase  Phenyl C70, encoded by k141_110_126.
- 3 Hydroxy 7 phenylheptanoic acid + ATP + Coenzyme A => 3 Hydroxyphenylheptanoyl CoA + AMP + Diphosphate in the cytosol. R 3 Hydroxyacid Acyl CoA Synthetase  Phenyl C70, encoded by k141_681_25.
- 3 Oxophenyloctanoyl CoA + H+ + Nicotinamide adenine dinucleotide phosphate - reduced <=> 3 Hydroxyphenyloctanoyl CoA + Nicotinamide adenine dinucleotide phosphate in the cytosol. R  Hydroxyacyl CoANADP oxidoreductase, encoded by k141_681_209.
- 3 Hydroxyphenyloctanoyl CoA + H2O => 3 Hydroxy 8 phenyloctanoic acid + Coenzyme A + H+ in the cytosol. R hydroxy phenyl acyl CoA thioesterase  Phenyl C80, encoded by k141_110_126.
- 3 Hydroxy 8 phenyloctanoic acid + ATP + Coenzyme A => 3 Hydroxyphenyloctanoyl CoA + AMP + Diphosphate in the cytosol. R 3 Hydroxyacid Acyl CoA Synthetase  Phenyl C80, encoded by k141_681_25.
- 3 Oxophenylnonanoyl CoA + H+ + Nicotinamide adenine dinucleotide phosphate - reduced <=> 3 Hydroxyphenylnonanoyl CoA + Nicotinamide adenine dinucleotide phosphate in the cytosol. R  Hydroxyacyl CoANADP oxidoreductase, encoded by k141_681_209.
- 3 Hydroxyphenylnonanoyl CoA + H2O => 3 Hydroxy 9 phenylnonanoic acid + Coenzyme A + H+ in the cytosol. R hydroxy phenyl acyl CoA thioesterase  Phenyl C90, encoded by k141_110_126.
- 3 Hydroxy 9 phenylnonanoic acid + ATP + Coenzyme A => 3 Hydroxyphenylnonanoyl CoA + AMP + Diphosphate in the cytosol. R 3 Hydroxyacid Acyl CoA Synthetase  Phenyl C90, encoded by k141_681_25.
- 3 Oxo 6 acetylthiohexanoyl CoA + H+ + Nicotinamide adenine dinucleotide phosphate - reduced <=> 3 Hydroxy 6 acetylthiohexanoyl CoA + Nicotinamide adenine dinucleotide phosphate in the cytosol. R  Hydroxyacyl CoANADP oxidoreductase, encoded by k141_681_209.
- 3 Hydroxy 6 acetylthiohexanoyl CoA + H2O => 3 Hydroxy 6acetylthiohexanoic acid + Coenzyme A + H+ in the cytosol. R hydroxy acetylthio acyl CoA thioesterase  Acetylthio C60, encoded by k141_110_126.
- 3 Hydroxy 6acetylthiohexanoic acid + ATP + Coenzyme A => 3 Hydroxy 6 acetylthiohexanoyl CoA + AMP + Diphosphate in the cytosol. R 3 Hydroxyacid Acyl CoA Synthetase  Acetylthio C60, encoded by k141_681_25.
- 3 Hydroxyhexadecanoic acid + ATP + Coenzyme A => 3 Hydroxyhexadecanoyl CoA + AMP + Diphosphate in the cytosol. R 3 Hydroxyacid Acyl CoA Synthetase  C160, encoded by k141_681_25.
- 3 Hydroxyhexadecanoyl CoA + H2O => 3 Hydroxyhexadecanoic acid + Coenzyme A + H+ in the cytosol. R hydroxy acyl CoA thioesterase  C160, encoded by k141_110_126.
- 3 Hydroxypentanoic acid + ATP + Coenzyme A => 3 Hydroxpypentoyl CoA + AMP + Diphosphate in the cytosol. R 3 Hydroxyacid Acyl CoA Synthetase  C50, encoded by k141_681_25.
- 3 Hydroxpypentoyl CoA + H2O => 3 Hydroxypentanoic acid + Coenzyme A + H+ in the cytosol. R hydroxy acyl CoA thioesterase  C50, encoded by k141_110_126.
- 3 Hydroxy 4 acetylthiobutanoic acid + ATP + Coenzyme A => 3 Hydroxy 4 acetylthiobutanyl CoA + AMP + Diphosphate in the cytosol. R 3 Hydroxyacid Acyl CoA Synthetase  Acetylthio C40, encoded by k141_681_25.
- 3 Hydroxy 4 acetylthiobutanyl CoA + H2O => 3 Hydroxy 4 acetylthiobutanoic acid + Coenzyme A + H+ in the cytosol. R hydroxy acetylthio acyl CoA thioesterase  Acetylthio C40, encoded by k141_110_126.

Genes: k141_681_25, k141_110_126, k141_681_209